One subsystem of Staphylococcus_aureus_subsp._aureus_N315_SEED_model (yw595/SEED), a genome-scale metabolic model of Staphylococcus aureus subsp. aureus N315: 27 reactions and 19 genes.

1. ATP:CMP phosphotransferase, EC 2.7.4.14, 2.7.4.25
   ATP + CMP <=> ADP + CDP  (cytosol)
   Genes: peg.1354

2. ATP:nucleoside-diphosphate phosphatransferase, EC 2.7.4.6
   ATP + CDP <=> ADP + CTP  (cytosol)
   Genes: peg.1345

3. UTP:ammonia ligase(ADP-forming), EC 6.3.4.2
   ATP + NH3 + UTP <=> ADP + Phosphate + CTP + 2 H+  (cytosol)
   Genes: peg.1996

4. 2',3'-Cyclic UMP 3'-nucleotidohydrolase, EC 3.1.4.16
   H2O + 2',3'-Cyclic UMP => 3'-UMP  (cytosol)
   Genes: (peg.143) or (peg.906)

5. ATP:nucleoside-diphosphate phosphatransferase, EC 2.7.4.6
   ATP + IDP <=> ADP + ITP  (cytosol)
   Genes: peg.1345

6. 2'-Deoxycytidine 5'-monophosphate phosphohydrolase, EC 3.1.3.5
   H2O + dCMP => Phosphate + H+ + Deoxycytidine  (cytosol)
   Genes: (peg.23) or (peg.806)

7. Deoxycytidine aminohydrolase, EC 3.5.4.5
   H2O + H+ + Deoxycytidine => NH3 + Deoxyuridine  (cytosol)
   Genes: peg.1443

8. ATP:deoxyuridine 5'-phosphotransferase, EC 2.7.1.21
   ATP + Deoxyuridine <=> ADP + dUMP  (cytosol)
   Genes: peg.1988

9. 5,10-Methylenetetrahydrofolate:dUMP C-methyltransferase, EC 2.1.1.45
   5-10-Methylenetetrahydrofolate + dUMP => dTMP + Dihydrofolate  (cytosol)
   Genes: peg.1303

10. ATP:dTMP phosphotransferase, EC 2.7.4.9
   ATP + dTMP <=> ADP + dTDP  (cytosol)
   Genes: peg.453

11. ATP:nucleoside-diphosphate phosphatransferase, EC 2.7.4.6
   ATP + dTDP <=> ADP + TTP  (cytosol)
   Genes: peg.1345

12. ATP:thymidine 5'-phosphotransferase, EC 2.7.1.21
   ATP + Thymidine <=> ADP + dTMP  (cytosol)
   Genes: peg.1988

13. Thymidylate 5'-phosphohydrolase, EC 3.1.3.5
   H2O + dTMP => Phosphate + H+ + Thymidine  (cytosol)
   Genes: (peg.23) or (peg.806)

14. deoxyuridine:orthophosphate 2-deoxy-D-ribosyltransferase, EC 2.4.2.1
   Phosphate + H+ + Deoxyuridine <=> Uracil + deoxyribose-1-phosphate  (cytosol)
   Genes: (peg.134) or (peg.2005 and peg.2007)

15. UMP:pyrophosphate phosphoribosyltransferase, EC 2.4.2.9
   Uracil + PRPP => PPi + UMP  (cytosol)
   Genes: peg.1076

16. Uridine 5'-monophosphate phosphohydrolase, EC 3.1.3.5
   H2O + UMP => Phosphate + H+ + Uridine  (cytosol)
   Genes: (peg.23) or (peg.806)

17. ATP:nucleoside-diphosphate phosphatransferase, EC 2.7.4.6
   ATP + dUDP <=> ADP + dUTP  (cytosol)
   Genes: peg.1345

18. 2',3'-Cyclic CMP 3'-nucleotidohydrolase, EC 3.1.4.16
   H2O + 2',3'-Cyclic CMP => 3'-CMP  (cytosol)
   Genes: (peg.143) or (peg.906)

19. ATP:nucleoside-diphosphate phosphatransferase, EC 2.7.4.6
   ATP + UDP <=> ADP + UTP  (cytosol)
   Genes: peg.1345

20. UTP:ammonia ligase(ADP-forming), EC 6.3.4.2
   H2O + ATP + L-Glutamine + UTP => ADP + Phosphate + L-Glutamate + CTP + 2 H+  (cytosol)
   Genes: peg.1996

21. P1,P4-Bis(5'-nucleosyl)-tetraphosphate nucleotidohydrolase, EC 3.6.1.17
   H2O + UppppU => UTP + UMP  (cytosol)
   Genes: peg.1707

22. TRDR, EC 1.8.1.9
   NADPH + H+ + trdox <=> NADP + trdrd  (cytosol)
   Genes: (peg.1356) or (peg.2674) or (peg.735)

23. ATP:CMP phosphotransferase, EC 2.7.4.14, 2.7.4.25
   ATP + dCMP <=> ADP + dCDP  (cytosol)
   Genes: peg.1354

24. ATP:nucleoside-diphosphate phosphatransferase, EC 2.7.4.6
   ATP + dCDP <=> ADP + dCTP  (cytosol)
   Genes: peg.1345

25. Cytidine-5'-monophosphate phosphohydrolase, EC 3.1.3.5
   H2O + CMP => Phosphate + H+ + Cytidine  (cytosol)
   Genes: (peg.23) or (peg.806)

26. Cytidine:orthophosphate alpha-D-ribosyltransferase, EC 2.4.2.2
   Phosphate + H+ + Cytidine <=> Cytosine + Ribose 1-phosphate  (cytosol)
   Genes: peg.2005

27. Cytidine aminohydrolase, EC 3.5.4.5
   H2O + H+ + Cytidine => NH3 + Uridine  (cytosol)
   Genes: peg.1443

Subsystem: pyrimidine conversions